Cardiolipin Biosynthesis CL(16:1(9Z)/16:0/16:1(9Z)/20:2(11Z,14Z)) (SMP0209566)

Organism: Homo sapiens
Category: Metabolite Pathway / Metabolic

Reactions among these elements:
1. Cytidine triphosphate + PA(16:1(9Z)/16:0) => Pyrophosphate + CDP-DG(16:1(9Z)/16:0); catalysed by Phosphatidate cytidylyltransferase 2 (CDS2)
2. Dihydroxyacetone phosphate + NADH => Glycerol 3-phosphate + NAD; catalysed by Glycerol-3-phosphate dehydrogenase [NAD(+)], cytoplasmic (GPD1)
3. CDP-DG(16:1(9Z)/16:0) + Glycerol 3-phosphate => PGP(16:1(9Z)/16:0) + Cytidine monophosphate; catalysed by CDP-diacylglycerol--glycerol-3-phosphate 3-phosphatidyltransferase, mitochondrial (PGS1)

Proteins:
Glycerol-3-phosphate dehydrogenase [NAD(+)], cytoplasmic (GPD1, P21695); 1-Acyl-sn-glycerol-3-phosphate acyltransferase epsilon (AGPAT5, Q9NUQ2); Phosphatidate cytidylyltransferase 2 (CDS2, O95674); CDP-diacylglycerol--glycerol-3-phosphate 3-phosphatidyltransferase, mitochondrial (PGS1, Q32NB8); Phosphatidylglycerophosphatase and protein-tyrosine phosphatase 1 (PTPMT1, Q8WUK0); Cardiolipin synthase (CRLS1, Q9UJA2); Glycerol-3-phosphate acyltransferase

Genes in the diagram:
GPAM

Metabolites:
CDP-DG(16:1(9Z)/16:0); Coenzyme A; Cytidine monophosphate; Cytidine triphosphate; Dihydroxyacetone phosphate; Glycerol 3-phosphate; Hydrogen Ion; LysoPA(16:1(9Z)/0:0); NAD; NADH; PA(16:1(9Z)/16:0); PG(16:0/16:0); PGP(16:1(9Z)/16:0); Phosphate; Pyrophosphate; Water

Summary:
Cardiolipin (CL) is an important component of the inner mitochondrial membrane where it constitutes about 20% of the total lipid composition. It is essential for the optimal function of numerous enzymes that are involved in mitochondrial energy metabolism (Wikipedia). Cardiolipin biosynthesis occurs mainly in the mitochondria, but there also exists an alternative synthesis route for CDP-diacylglycerol that takes place in the endoplasmic reticulum. This second route may supplement this pathway. All membrane-localized enzymes are coloured dark green in the image. First, dihydroxyacetone phosphate (or glycerone phosphate) from glycolysis is used by the cytosolic enzyme glycerol-3-phosphate dehydrogenase [NAD(+)] to synthesize sn-glycerol 3-phosphate. Second, the mitochondrial outer membrane enzyme glycerol-3-phosphate acyltransferase esterifies an acyl-group to the sn-1 position of sn-glycerol 3-phosphate to form 1-acyl-sn-glycerol 3-phosphate (lysophosphatidic acid or LPA). Third, the enzyme 1-acyl-sn-glycerol-3-phosphate acyltransferase converts LPA into phosphatidic acid (PA or 1,2-diacyl-sn-glycerol 3-phosphate) by esterifying an acyl-group to the sn-2 position of the glycerol backbone. PA is then transferred to the inner mitochondrial membrane to continue cardiolipin synthesis. Fourth, magnesium-dependent phosphatidate cytidylyltransferase catalyzes the conversion of PA into CDP-diacylglycerol. Fifth, CDP-diacylglycerol--glycerol-3-phosphate 3-phosphatidyltransferase synthesizes phosphatidylglycerophosphate (PGP). Sixth, phosphatidylglycerophosphatase and protein-tyrosine phosphatase dephosphorylates PGP to form phosphatidylglycerol (PG). Last, cardiolipin synthase catalyzes the synthesis of cardiolipin by transferring a phosphatidyl group from a second CDP-diacylglycerol to PG. It requires a divalent metal cation cofactor.

References:
PMID 16678169, PMID 21173190, PMID 22409430, PMID 18238778, PMID 16460752, PMID 24549054, PMID 7772607, PMID 14702039, PMID 17974005